Urea cycle in Staphylococcus aureus M0363
Subsystem of AGORA2 Staphylococcus aureus M0363, a genome-scale metabolic model of Staphylococcus aureus M0363, version 2.01. It holds 6 reactions and 7 genes.

reaction | equation | compartment | EC | gene rule | PMID
ACGS: N-acetylglutamate synthase | Acetyl-CoA + L-glutamate → N-acetyl-L-glutamate(2-) + CoA + H+ | cytosol | 2.3.1.1 | 1158525.3.63_19_1.peg or 1158525.3.63_19_1.peg | -
ACODAr: Acetylornithine deacetylase, reversible | N(2)-acetyl-L-ornithine + H2O ⇌ Acetate + Ornithine | cytosol | 3.5.1.14, 3.5.1.16 | 1158525.3.65.peg or 1158525.3.788.peg | -
OCBT: ornithine carbamoyltransferase | Carbamoyl phosphate + Ornithine ⇌ L-citrulline + H+ + phosphate | cytosol | 2.1.3.3 | 1158525.3.1062_21.peg or 1158525.3.2511_21.peg | -
AGPR: N-acetyl-g-glutamyl-phosphate reductase | 2-acetamido-5-oxopentanoate + NADP+ + phosphate ⇌ N-acetyl-L-gamma-glutamyl phosphate(3-) + H+ + NADPH | cytosol | 1.2.1.38 | 1158525.3.62.peg | -
ARGN: Arginase | L-arginine + H2O → Ornithine + Urea | cytosol | 3.5.3.1 | UGY_RS14335 | -
SPMS: Spermidine Synthase | S-Adenosylmethioninamine + Putrescine → 5-Methylthioadenosine + H+ + Spermidine | cytosol | 2.5.1.16 | - | -